Lysine biosynthesis in Enterococcus casseliflavus EC20
Subsystem of KBase model GCF_000157355.2, a genome-scale metabolic model of Enterococcus casseliflavus EC20. It holds 9 reactions and 5 genes.
The model file names no subsystems; reactions are grouped by the subsystem or pathway that their identifiers have in BiGG, VMH, KEGG or MetaCyc, so a group may be only a fragment of its pathway.

1. Acetyl-L,L-diaminopimelate aminotransferase (rxn03086_c0), EC 2.6.1.-
   2-Oxoglutarate + N-acetyl-LL-2,6-diaminopimelate <-> L-Glutamate + L-2-Acetamido-6-oxopimelate  (cytosol)
   Genes: ECBG_RS11485

2. Acetyl-CoA:L-2,3,4,5-tetrahydrodipicolinate N2-acetyltransferase (rxn03030_c0), EC 2.3.1.89
   H2O + Acetyl-CoA + tetrahydrodipicolinate <-> CoA + L-2-Acetamido-6-oxopimelate  (cytosol)
   Genes: ECBG_RS13020

3. N6-Acetyl-LL-2,6-diaminoheptanedioate amidohydrolase (rxn01972_c0), EC 3.5.1.47
   H2O + N-acetyl-LL-2,6-diaminopimelate <-> Acetate + LL-2,6-Diaminopimelate  (cytosol)
   Genes: ECBG_RS13005

4. LL-2,6-Diaminoheptanedioate 2-epimerase (rxn01974_c0), EC 5.1.1.7
   LL-2,6-Diaminopimelate <-> meso-2,6-Diaminopimelate  (cytosol)
   Genes: ECBG_RS12995

5. meso-2,6-diaminoheptanedioate carboxy-lyase (L-lysine-forming) (rxn00313_c0), EC 4.1.1.20
   H+ + meso-2,6-Diaminopimelate -> CO2 + L-Lysine  (cytosol)
   Genes: ECBG_RS13000

6. UDP-N-acetylmuramoyl-L-alanyl-D-glutamate:(L)-meso-2,6-diaminoheptanedioate gamma-ligase (ADP-forming) (rxn02011_c0), EC 6.3.2.13
   ATP + meso-2,6-Diaminopimelate + UDP-N-acetylmuramoyl-L-alanyl-D-glutamate -> ADP + Phosphate + H+ + UDP-N-acetylmuramoyl-L-alanyl-D-gamma-glutamyl-meso-2-6-diaminopimelate  (cytosol)

7. UDP-N-acetylmuramoyl-L-alanyl-D-glutamyl-meso-2,6-diaminoheptanedioate:D-alanyl-D-alanine ligase(ADP-forming) (rxn03164_c0), EC 6.3.2.10, 6.3.2.15
   ATP + Ala-Ala + UDP-N-acetylmuramoyl-L-alanyl-D-gamma-glutamyl-meso-2-6-diaminopimelate -> ADP + Phosphate + H+ + UDP-N-acetylmuramoyl-L-alanyl-D-glutamyl-6-carboxy-L-lysyl-D-alanyl- D-alanine  (cytosol)

8. rxn03012 (rxn03012_c0), EC 3.5.99.-
   L-2-Amino-6-oxopimelate -> H2O + H+ + tetrahydrodipicolinate  (cytosol)

9. 2,3,4,5-Tetrahydrodipicolinate:NADP+ oxidoreductase (rxn02929_c0), EC 1.3.1.26
   NADPH + H+ + Dihydrodipicolinate -> NADP + tetrahydrodipicolinate  (cytosol)